One subsystem of SRR9206484.asm1 (Gibbons-Lab/2021_microbiome_course_data), a genome-scale metabolic model of an organism or community that the file does not name: 12 reactions and 9 genes.
The model file names no subsystems; reactions are grouped by the subsystem or pathway that their identifiers have in BiGG, VMH, KEGG or MetaCyc, so a group may be only a fragment of its pathway.

1. Agmatine deaminase, EC 3.5.3.12
   Agmatine + H2O -> N-Carbamoylputrescine + Ammonium  (cytosol)
   Genes: k141_46_3
   Rhea 18037, 18038; KEGG R01416; MetaNetX MNXR95529

2. N-carbamoylputrescine amidohydrolase
   N-Carbamoylputrescine + 2 H2O + H+ -> Bicarbonate + Ammonium + Putrescine  (cytosol)
   Genes: k141_46_1
   MetaNetX MNXR96483

3. Allantoinase, EC 3.5.2.5
   Allantoin + H2O -> Allantoate + H+  (cytosol)
   Genes: k141_132_50
   Rhea 30819, 30820; MetaNetX MNXR95769

4. Glycine cleavage system, cytosol, EC 1.4.4.2, 1.8.1.4, 2.1.2.10
   CO2 + 5,10-Methylenetetrahydrofolate + NADH + Ammonium -> Glycine + NAD+ + 5,6,7,8-Tetrahydrofolate  (cytosol)
   Genes: k141_70_14
   Rhea 27758, 27759; KEGG R01221; MetaNetX MNXR100330

5. Carboxylic acid dissociation
   CO2 + H2O <-> Carbonic acid  (cytosol)
   Genes: k141_92_84
   MetaNetX MNXR138493

6. NADH:flavorubredoxin oxidoreductase, EC 1.7.1.14
   H+ + NADH + 2 Nitric oxide -> H2O + Nitrous oxide + NAD+  (cytosol)
   Genes: k141_41_26
   Rhea 29607, 29608; KEGG R02492; MetaNetX MNXR101954

7. Nitrite Reductase (NADPH), EC 1.7.1.4
   5 H+ + 3 NADPH + Nitrite -> 2 H2O + 3 NADP+ + Ammonium  (cytosol)
   Genes: k141_134_48
   Rhea 24632, 24633; KEGG R00789; MetaNetX MNXR102063

8. Nitrite reductase (NADH)
   4 H+ + 3 NADH + Nitrite -> H2O + 3 NAD+ + Ammonium hydroxide  (cytosol)
   Genes: k141_134_48
   MetaNetX MNXR102068

9. Nitrite reductase (NADPH), EC 1.7.1.4
   4 H+ + 3 NADPH + Nitrite -> H2O + 3 NADP+ + Ammonium hydroxide  (cytosol)
   Genes: k141_134_48
   MetaNetX MNXR102069

10. Ureidoglycolate hydrolase, EC 3.5.1.116, 3.5.3.19
   H2O + 2 H+ + (-)-Ureidoglycolate -> CO2 + Glyoxylate + 2 Ammonium  (cytosol)
   Rhea 19809, 19810; KEGG R00469; MetaNetX MNXR105091

11. Glutamate dehydrogenase (NAD), EC 1.4.1.2, 1.4.1.3, 1.4.1.4
   L-Glutamate + H2O + NAD+ <-> 2-Oxoglutarate + 2 H+ + NADH + Ammonia  (cytosol)
   Genes: k141_56_16
   Rhea 15133, 15134; KEGG R00243; MetaNetX MNXR100085

12. L-glutamate ferredoxin oxidoreductase, EC 1.4.7.1
   2-Oxoglutarate + 2 Reduced ferredoxin + L-Glutamine + 2 H+ -> 2 Oxidized ferredoxin + 2 L-Glutamate  (cytosol)
   Genes: k141_62_48
   KEGG R00021; MetaNetX MNXR100245

Subsystem: Nitrogen metabolism